One subsystem of B_wexlerae (DriesClose/Validation-PaRMMoSaHN), a genome-scale metabolic model of an organism or community that the file does not name: 3 reactions and 4 genes.

- L-Serine → Pyruvate + NH3 in the cytosol. L-serine ammonia-lyase (EC 4.3.1.17, 4.2.1.13), encoded by KMAKEL_13710 and KMAKEL_13715. KEGG R00220, R00223; MetaNetX MNXR104339.
- L-Alanine ⇌ D-Alanine in the cytosol. alanine racemase (EC 5.1.1.10, 5.1.1.1), encoded by KMAKEL_16170. KEGG R00401; MetaNetX MNXR95693.
- L-Threonine → NH3 + 2-Oxobutyrate in the cytosol. L-threonine ammonia-lyase (2-oxobutanoate-forming) (EC 4.3.1.19, 4.2.1.16), encoded by KMAKEL_00405. KEGG R00996; MetaNetX MNXR104714.

Subsystem: PWY-8443